Porphyrin and chlorophyll metabolism in Lactobacillus johnsonii
Subsystem of Lactobacillus johnsonii strain DPPM (Tjmoutinho/Lactobacillus), a genome-scale metabolic model of Lactobacillus johnsonii. It holds 16 reactions and 3 genes.
The model file names no subsystems; reactions are grouped by the subsystem or pathway that their identifiers have in BiGG, VMH, KEGG or MetaCyc, so a group may be only a fragment of its pathway.

- 2 H2O + 2 ATP + 2 L-Glutamine + Cobyrinate <-> 2 ADP + 2 Phosphate + 2 L-Glutamate + 2 H+ + Cob(II)yrinate diamide in the cytosol. cobyrinate:L-glutamine amido-ligase (ADP-forming) (EC 6.3.5.11), encoded by 33959_._354_._peg_._1645.
- ATP + L-Glutamate + tRNA-Glu -> PPi + AMP + H+ + L-Glutamyl-tRNA-Glu in the cytosol. L-Glutamate:tRNA(Glu) ligase (AMP-forming) (EC 6.1.1.17, 6.1.1.24), encoded by 33959_._354_._peg_._612.
- 2 H2O + 4 fe3 -> O2 + 4 H+ + 4 Fe2+ in the cytosol. Fe(II):oxygen oxidoreductase (EC 1.16.3.1), no gene assigned.
- Sirohydrochlorin + Fe2+ -> 2 H+ + Siroheme in the cytosol. S-Adenosyl-L-methionine:uroporphyrin-III C-methyltransferase (EC 4.99.1.4), no gene assigned.
- ATP + H+ + Cobinamide -> Triphosphate + Adenosyl cobinamide in the cytosol. ATP:cobinamide Cobeta-adenosyltransferase (EC 2.5.1.17), no gene assigned.
- ATP + Adenosyl cobinamide -> ADP + H+ + Adenosyl cobinamide phosphate in the cytosol. Adenosyl cobinamide kinase (EC 2.7.1.156), no gene assigned.
- GTP + Adenosyl cobinamide phosphate -> PPi + H+ + Adenosylcobinamide-GDP in the cytosol. Adenosyl cobinamide phosphate guanyltransferase (EC 2.7.7.62), no gene assigned.
- alpha-Ribazole + Adenosylcobinamide-GDP -> H+ + GMP + Calomide in the cytosol. Adenosylcobalamin 5'-phosphate synthase (EC 2.7.8.26), no gene assigned.
- Heme + 2 H+ -> Protoporphyrin + Fe2+ in the cytosol. protoheme ferro-lyase (protoporphyrin-forming) (EC 4.99.1.1), no gene assigned.
- 6 H2O + 2 Protoporphyrin -> 3 O2 + 2 ProtoporphyrinogenIX in the cytosol. Protoporphyrinogen-IX:oxygen oxidoreductase (EC 1.3.3.4), no gene assigned.
- 2 H2O + 2 CO2 + ProtoporphyrinogenIX -> O2 + 2 H+ + CoproporphyrinogenIII in the cytosol. Coproporphyrinogen:oxygen oxidoreductase(decarboxylating) (EC 1.3.3.3), no gene assigned.
- 4 CO2 + CoproporphyrinogenIII -> 4 H+ + UroporphyrinogenIII in the cytosol. Uroporphyrinogen-III carboxy-lyase (EC 4.1.1.37), no gene assigned.
- 2 S-Adenosyl-L-methionine + UroporphyrinogenIII -> 2 S-Adenosyl-homocysteine + H+ + Precorrin 2 in the cytosol. S-Adenosyl-L-methionine:uroporphyrin-III C-methyltransferase (EC 2.1.1.107), no gene assigned.
- NAD + Precorrin 2 -> NADH + 2 H+ + Sirohydrochlorin in the cytosol. S-Adenosyl-L-methionine:uroporphyrin-III C-methyltransferase (EC 1.3.1.76), no gene assigned.
- Nicotinate ribonucleotide + Dimethylbenzimidazole -> H+ + Niacin + alpha-Ribazole 5'-phosphate in the cytosol. Nicotinate-nucleotide:dimethylbenzimidazole phospho-D-ribosyltransferase (EC 2.4.2.21), no gene assigned.
- H2O + alpha-Ribazole 5'-phosphate -> Phosphate + alpha-Ribazole in the cytosol. alpha-ribazole 5-phosphate phosphatase (EC 3.1.3.73), encoded by 33959_._354_._peg_._841.

Genes: 33959_._354_._peg_._612, 33959_._354_._peg_._841, 33959_._354_._peg_._1645